One subsystem of Path2Models BMID000000142244, a genome-scale metabolic model of Bacillus amyloliquefaciens subsp. plantarum UCMB5036: 1 reaction and 1 gene.
The model assigns no subsystems; reactions are grouped by the KEGG pathway of their KEGG reaction, so a group may be only a fragment of its pathway. Arrows are two-way because the pipeline did not curate directions.

reaction | equation | compartment | EC | gene rule | PMID
sedoheptulose-7-phosphate:D-glyceraldehyde-3-phosphate glycolaldehydetransferase | sedoheptulose 7-phosphate(2-) + 1-deoxy-1-imino-D-erythrose 4-phosphate ⇌ 3-amino-3-deoxy-D-fructose 6-phosphate + D-ribose 5-phosphate | intracellular | 2.2.1.-, 2.2.1.1 | BAM5036_1708 | -

Subsystem: Biosynthesis of ansamycins